One subsystem of bin.107 (ParkinsonLab/Chicken_microbiome), a genome-scale metabolic model of an organism or community that the file does not name: 25 reactions and 1 gene.
The model file names no subsystems; reactions are grouped by the subsystem or pathway that their identifiers have in BiGG, VMH, KEGG or MetaCyc, so a group may be only a fragment of its pathway.

- H2O + NADP + 2,5-Dioxopentanoate ⇌ 2 H+ + NADPH + 2-Oxoglutarate in the cytosol. 2,5-dioxopentanoate:NADP+ 5-oxidoreductase (EC 1.2.1.3, 1.1.1.70), encoded by k141_710152_2792_1542. KEGG R00264; MetaNetX MNXR106443.
- H2O + NAD + Acetaldehyde → 2 H+ + NADH + Acetate in the cytosol. Acetaldehyde:NAD+ oxidoreductase (EC 1.2.1.3, 1.1.1.70), encoded by k141_710152_2792_1542. KEGG R00710; MetaNetX MNXR95749.
- 2 H+ + NADH + beta-Alanine ⇌ H2O + NAD + 3-Aminopropanal in the cytosol. 3-aminopropanal:NAD+ oxidoreductase (EC 1.2.1.3, 1.1.1.70), encoded by k141_710152_2792_1542. KEGG R00904; MetaNetX MNXR95748.
- H2O + NAD + D-Glyceraldehyde → 2 H+ + NADH + Glycerate in the cytosol. D-Glyceraldehyde:NAD+ oxidoreductase (EC 1.2.1.3, 1.1.1.70), encoded by k141_710152_2792_1542. KEGG R01752; MetaNetX MNXR100310.
- H2O + NADP + 4-Aminobutanal → 2 H+ + NADPH + GABA in the cytosol. 4-Aminobutyraldehyde:NAD+ oxidoreductase (EC 1.2.1.3, 1.1.1.70), encoded by k141_710152_2792_1542. KEGG R01986; MetaNetX MNXR94991.
- H2O + NAD + 4-Aminobutanal → 2 H+ + NADH + GABA in the cytosol. 4-aminobutanal:NAD+ 1-oxidoreductase (EC 1.2.1.3, 1.1.1.70), encoded by k141_710152_2792_1542. KEGG R02549; MetaNetX MNXR95191.
- H2O + NAD + Indoleacetaldehyde ⇌ 2 H+ + NADH + Indoleacetate in the cytosol. Indole-3-acetaldehyde:NAD+ oxidoreductase (EC 1.2.1.3, 1.1.1.70), encoded by k141_710152_2792_1542. KEGG R02678; MetaNetX MNXR95744.
- H2O + NAD + 2-Propyn-1-al ⇌ 2 H+ + NADH + Propynoate in the cytosol. 2-Propyn-1-al:NAD+ oxidoreductase (EC 1.2.1.3, 1.1.1.70), encoded by k141_710152_2792_1542. KEGG R02940; MetaNetX MNXR107839.
- 2 H2O + NAD + Glucurone → 3 H+ + NADH + D-Glucarate in the cytosol. D-Glucuronolactone:NAD+ oxidoreductase (EC 1.2.1.3, 1.1.1.70), encoded by k141_710152_2792_1542. KEGG R02957; MetaNetX MNXR95753.
- H2O + NAD + 4-Trimethylammoniobutanal ⇌ 2 H+ + NADH + gamma-butyrobetaine in the cytosol. 4-Trimethylammoniobutanal:NAD+ 1-oxidoreductase (EC 1.2.1.3, 1.1.1.70), encoded by k141_710152_2792_1542. KEGG R03283; MetaNetX MNXR108074.
- H2O + NAD + Protocatechuatealdehyde ⇌ 2 H+ + NADH + Homoprotocatechuate in the cytosol. 3,4-Dihydroxyphenylacetaldehyde:NAD+ oxidoreductase (EC 1.2.1.3, 1.1.1.70), encoded by k141_710152_2792_1542. KEGG R03300; MetaNetX MNXR94831.
- H2O + NAD + 3-Oxo-2-methylpropanoate ⇌ 2 H+ + NADH + Methylmalonate in the cytosol. (S)-Methylmalonate semialdehyde:NAD+ oxidoreductase (EC 1.2.1.3, 1.1.1.70), encoded by k141_710152_2792_1542.
- H2O + NAD + Imidazole acetaldehyde ⇌ 2 H+ + NADH + 4-Imidazoleacetate in the cytosol. Imidazole acetaldehyde:NAD+ oxidoreductase (EC 1.2.1.3, 1.1.1.70), encoded by k141_710152_2792_1542. KEGG R04065; MetaNetX MNXR95745.
- H2O + NAD + 3alpha,7alpha-Dihydroxy-5beta-cholestan-26-al ⇌ 2 H+ + NADH + 3alpha,7alpha-Dihydroxy-5beta-cholestanate in the cytosol. 3alpha,7alpha-Dihydroxy-5beta-cholestan-26-al:NAD+ oxidoreductase (EC 1.2.1.3, 1.1.1.70), encoded by k141_710152_2792_1542. KEGG R04506; MetaNetX MNXR108934.
- H2O + NAD + 3,4-Dihydroxymandelaldehyde ⇌ 2 H+ + NADH + Dihydroxymandelic acid in the cytosol. 3,4-Dihydroxymandelaldehyde:NAD+ oxidoreductase (EC 1.2.1.3, 1.1.1.70), encoded by k141_710152_2792_1542. KEGG R04882; MetaNetX MNXR109188.
- H2O + NAD + 3-Methoxy-4-hydroxyphenylglycolaldehyde ⇌ 2 H+ + NADH + Vanillylmandelic acid in the cytosol. 3-Methoxy-4-hydroxyphenylglycolaldehyde:NAD+ oxidoreductase (EC 1.2.1.3, 1.1.1.70), encoded by k141_710152_2792_1542. KEGG R04891; MetaNetX MNXR109196.
- H2O + NAD + 5-Hydroxyindoleacetaldehyde ⇌ 2 H+ + NADH + 5-Hydroxyindoleacetate in the cytosol. 5-Hydroxyindoleacetaldehyde:NAD+ oxidoreductase (EC 1.2.1.3, 1.1.1.70), encoded by k141_710152_2792_1542. KEGG R04903; MetaNetX MNXR109205.
- H2O + NAD + N4-Acetylaminobutanal ⇌ 2 H+ + NADH + 4-Acetamidobutanoate in the cytosol. N4-Acetylaminobutanal:NAD+ oxidoreductase (EC 1.2.1.3, 1.1.1.70), encoded by k141_710152_2792_1542. KEGG R05050; MetaNetX MNXR101805.
- H2O + NAD + 2-Chloroethanal ⇌ 2 H+ + NADH + Chloroacetic acid in the cytosol. Chloroacetaldehyde:NAD+ oxidoreductase (EC 1.2.1.3, 1.1.1.70), encoded by k141_710152_2792_1542. KEGG R05286; MetaNetX MNXR109457.
- H2O + NAD + Perillaldehyde ⇌ 2 H+ + NADH + Perillic acid in the cytosol. Aldehyde:NAD+ oxidoreductase (EC 1.2.1.3, 1.1.1.70), encoded by k141_710152_2792_1542. KEGG R06366; MetaNetX MNXR110183.
- H2O + NAD + octanal ⇌ 2 H+ + NADH + octanoate in the cytosol. 1-octanal dehydrogenase (NAD+) (EC 1.2.1.3, 1.1.1.70), encoded by k141_710152_2792_1542. MetaNetX MNXR95760.
- H2O + NAD + 1-Octanal ⇌ 2 H+ + NADH + octanoate in the cytosol. fatty aldehyde dehydrogenase (EC 1.2.1.3, 1.1.1.70), encoded by k141_710152_2792_1542.
- H2O + NADP + Acetaldehyde → 2 H+ + NADPH + Acetate in the cytosol. aldehyde dehydrogenase, putative / antiquitin, putative (EC 1.2.1.3, 1.1.1.70), encoded by k141_710152_2792_1542.
- H2O + NAD + 3-Butyn-1-al ⇌ 2 H+ + NADH + 3-Butynoate in the cytosol. 3-Butyn-1-al:NAD+ oxidoreductase (EC 1.2.1.3, 1.1.1.70), encoded by k141_710152_2792_1542.
- H2O + NAD + 2-Oxopropanal → 2 H+ + Pyruvate + NADH in the cytosol. ALDEHYDE DEHYDROGENASE (EC 1.2.1.3, 1.1.1.70), encoded by k141_710152_2792_1542.

Subsystem: octane oxidation